# Metabolic pathways - Pseudocitrobacter corydidari (part 2 of 11)
KEGG pathway psgc01100
Organism: Pseudocitrobacter corydidari (Prokaryotes > Bacteria > Enterobacteria > Pseudocitrobacter)
Projected from a reference pathway through KEGG orthologs, so not all of it need apply to this organism.

De novo purine biosynthesis, PRPP + glutamine => IMP (module M00048, complete in this genome)
4) 5'-Phosphoribosyl-N-formylglycinamide <=> 2-(Formamido)-N1-(5'-phosphoribosyl)acetamidine. ATP + 5'-Phosphoribosyl-N-formylglycinamide + L-Glutamine + H2O <=> ADP + Orthophosphate + 2-(Formamido)-N1-(5'-phosphoribosyl)acetamidine + L-Glutamate (R04463, EC 6.3.5.3). Catalysed by phosphoribosylformylglycinamidine synthase: purL (G163CM_01090).
5) 2-(Formamido)-N1-(5'-phosphoribosyl)acetamidine <=> Aminoimidazole ribotide. ATP + 2-(Formamido)-N1-(5'-phosphoribosyl)acetamidine <=> ADP + Orthophosphate + Aminoimidazole ribotide (R04208, EC 6.3.3.1). Catalysed by phosphoribosylformylglycinamidine cyclo-ligase: purM (G163CM_01630).
6) Aminoimidazole ribotide <=> 5-Carboxyamino-1-(5-phospho-D-ribosyl)imidazole. ATP + Aminoimidazole ribotide + HCO3- <=> ADP + Orthophosphate + 5-Carboxyamino-1-(5-phospho-D-ribosyl)imidazole (R07404, EC 6.3.4.18). Catalysed by 5-(carboxyamino)imidazole ribonucleotide synthase: purK (G163CM_23240).
7) 5-Carboxyamino-1-(5-phospho-D-ribosyl)imidazole <=> 1-(5-Phospho-D-ribosyl)-5-amino-4-imidazolecarboxylate (R07405, EC 5.4.99.18). Catalysed by 5-(carboxyamino)imidazole ribonucleotide mutase: purE (G163CM_23230).
8) 1-(5-Phospho-D-ribosyl)-5-amino-4-imidazolecarboxylate <=> 1-(5'-Phosphoribosyl)-5-amino-4-(N-succinocarboxamide)-imidazole. ATP + 1-(5-Phospho-D-ribosyl)-5-amino-4-imidazolecarboxylate + L-Aspartate <=> ADP + Orthophosphate + 1-(5'-Phosphoribosyl)-5-amino-4-(N-succinocarboxamide)-imidazole (R04591, EC 6.3.2.6). Catalysed by phosphoribosylaminoimidazole-succinocarboxamide synthase: purC (G163CM_01810).
9) 1-(5'-Phosphoribosyl)-5-amino-4-(N-succinocarboxamide)-imidazole <=> 1-(5'-Phosphoribosyl)-5-amino-4-imidazolecarboxamide. 1-(5'-Phosphoribosyl)-5-amino-4-(N-succinocarboxamide)-imidazole <=> Fumarate + 1-(5'-Phosphoribosyl)-5-amino-4-imidazolecarboxamide (R04559, EC 4.3.2.2). Catalysed by adenylosuccinate lyase: purB_2 (G163CM_15980).
10) 1-(5'-Phosphoribosyl)-5-amino-4-imidazolecarboxamide <=> 1-(5'-Phosphoribosyl)-5-formamido-4-imidazolecarboxamide. 10-Formyltetrahydrofolate + 1-(5'-Phosphoribosyl)-5-amino-4-imidazolecarboxamide <=> Tetrahydrofolate + 1-(5'-Phosphoribosyl)-5-formamido-4-imidazolecarboxamide (R04560, EC 2.1.2.3). Catalysed by phosphoribosylaminoimidazolecarboxamide formyltransferase / IMP cyclohydrolase: purH (G163CM_33120).
11) 1-(5'-Phosphoribosyl)-5-formamido-4-imidazolecarboxamide <=> IMP. IMP + H2O <=> 1-(5'-Phosphoribosyl)-5-formamido-4-imidazolecarboxamide (R01127, EC 3.5.4.10). Catalysed by phosphoribosylaminoimidazolecarboxamide formyltransferase / IMP cyclohydrolase: purH.

Pentose phosphate pathway (Pentose phosphate cycle) (module M00004, complete in this genome)
1) beta-D-Glucose 6-phosphate <=> D-Glucono-1,5-lactone 6-phosphate. beta-D-Glucose 6-phosphate + NADP+ <=> D-Glucono-1,5-lactone 6-phosphate + NADPH + H+ (R02736, EC 1.1.1.363, 1.1.1.49). Catalysed by glucose-6-phosphate 1-dehydrogenase: zwf (G163CM_08170). Alternatively: beta-D-Glucose 6-phosphate + NAD+ <=> D-Glucono-1,5-lactone 6-phosphate + NADH + H+ (R10907, EC 1.1.1.363). Catalysed by glucose-6-phosphate 1-dehydrogenase: zwf.
2) D-Glucono-1,5-lactone 6-phosphate <=> 6-Phospho-D-gluconate. D-Glucono-1,5-lactone 6-phosphate + H2O <=> 6-Phospho-D-gluconate (R02035, EC 3.1.1.31). Catalysed by 6-phosphogluconolactonase: pgl_1 (G163CM_20740), pgl_2 (G163CM_30530).
3) 6-Phospho-D-gluconate <=> D-Ribulose 5-phosphate. 6-Phospho-D-gluconate + NADP+ <=> D-Ribulose 5-phosphate + CO2 + NADPH + H+ (R01528, EC 1.1.1.44). Catalysed by 6-phosphogluconate dehydrogenase: gnd (G163CM_05850). Alternatively: 6-Phospho-D-gluconate + NAD+ <=> D-Ribulose 5-phosphate + CO2 + NADH + H+ (R10221, EC 1.1.1.343). Catalysed by 6-phosphogluconate dehydrogenase: gnd.
4) D-Ribulose 5-phosphate <=> D-Xylulose 5-phosphate (R01529, EC 5.1.3.1). Catalysed by ribulose-phosphate 3-epimerase: rpe_1 (G163CM_25810), rpe_2 (G163CM_39360).
5) From the product of step 3: D-Ribulose 5-phosphate <=> D-Ribose 5-phosphate. D-Ribose 5-phosphate <=> D-Ribulose 5-phosphate (R01056, EC 5.3.1.6). Catalysed by ribose 5-phosphate isomerase A: rpiA (G163CM_44190); ribose 5-phosphate isomerase B: lacB (G163CM_13950).
6) D-Ribose 5-phosphate + D-Xylulose 5-phosphate <=> Sedoheptulose 7-phosphate + D-Glyceraldehyde 3-phosphate. Sedoheptulose 7-phosphate + D-Glyceraldehyde 3-phosphate <=> D-Ribose 5-phosphate + D-Xylulose 5-phosphate (R01641, EC 2.2.1.1). Catalysed by transketolase: tktB (G163CM_01930), aptA (G163CM_32450), aptB (G163CM_32460), tktA (G163CM_43980).
7) Sedoheptulose 7-phosphate + D-Glyceraldehyde 3-phosphate <=> D-Erythrose 4-phosphate + D-Fructose 6-phosphate (R08575, EC 2.2.1.2). Catalysed by transaldolase: talB (G163CM_29000).
8) D-Erythrose 4-phosphate + D-Xylulose 5-phosphate <=> D-Fructose 6-phosphate + D-Glyceraldehyde 3-phosphate. D-Fructose 6-phosphate + D-Glyceraldehyde 3-phosphate <=> D-Erythrose 4-phosphate + D-Xylulose 5-phosphate (R01067, EC 2.2.1.1). Catalysed by transketolase: tktB, aptA, aptB, tktA.
9) D-Fructose 6-phosphate <=> alpha-D-Glucose 6-phosphate. alpha-D-Glucose 6-phosphate <=> D-Fructose 6-phosphate (R13199, EC 5.3.1.9). Catalysed by glucose-6-phosphate isomerase: pgi (G163CM_32820).
10) alpha-D-Glucose 6-phosphate <=> beta-D-Glucose 6-phosphate (R02739, EC 5.1.3.15, 5.3.1.9). Catalysed by glucose-6-phosphate 1-epimerase: yeaD (G163CM_15610); glucose-6-phosphate isomerase: pgi.

Valine/isoleucine biosynthesis, pyruvate => valine / 2-oxobutanoate => isoleucine (module M00019, complete in this genome)
1) Pyruvate <=> (S)-2-Acetolactate. (S)-2-Acetolactate + CO2 <=> 2 Pyruvate (R00226, EC 2.2.1.6). Catalysed by acetolactate synthase I/II/III large subunit: ilvI (G163CM_28220), ilvG (G163CM_34410), ilvB_1 (G163CM_35210), ilvB_2 (G163CM_43950); acetolactate synthase I/III small subunit: ilvH (G163CM_28210), ilvN (G163CM_35200); acetolactate synthase II small subunit: ilvM (G163CM_34400).
2) (S)-2-Acetolactate <=> 3-Hydroxy-3-methyl-2-oxobutanoic acid (R05071, EC 1.1.1.86). Catalysed by ketol-acid reductoisomerase: ilvC (G163CM_34350).
3) 3-Hydroxy-3-methyl-2-oxobutanoic acid => (R)-2,3-Dihydroxy-3-methylbutanoate. (R)-2,3-Dihydroxy-3-methylbutanoate + NADP+ <=> 3-Hydroxy-3-methyl-2-oxobutanoic acid + NADPH + H+ (R04440, EC 1.1.1.86). Catalysed by ketol-acid reductoisomerase: ilvC.
  Alternative to steps 2-3: (S)-2-Acetolactate => (R)-2,3-Dihydroxy-3-methylbutanoate. (R)-2,3-Dihydroxy-3-methylbutanoate + NADP+ <=> (S)-2-Acetolactate + NADPH + H+ (R04439, EC 1.1.1.86). Catalysed by ketol-acid reductoisomerase: ilvC.
4) (R)-2,3-Dihydroxy-3-methylbutanoate <=> 3-Methyl-2-oxobutanoic acid. (R)-2,3-Dihydroxy-3-methylbutanoate <=> 3-Methyl-2-oxobutanoic acid + H2O (R04441, EC 4.2.1.9). Catalysed by dihydroxy-acid dehydratase: ilvD (G163CM_34380).
5) 3-Methyl-2-oxobutanoic acid <=> L-Valine. L-Valine + 2-Oxoglutarate <=> 3-Methyl-2-oxobutanoic acid + L-Glutamate (R01214, EC 2.6.1.42). Catalysed by branched-chain amino acid aminotransferase: ilvE (G163CM_34390).
6) New starting compound: 2-Oxobutanoate <=> (S)-2-Aceto-2-hydroxybutanoate. Pyruvate + 2-Oxobutanoate <=> (S)-2-Aceto-2-hydroxybutanoate + CO2 (R08648, EC 2.2.1.6). Catalysed by acetolactate synthase I/II/III large subunit: ilvI, ilvG, ilvB_1, ilvB_2; acetolactate synthase I/III small subunit: ilvH, ilvN; acetolactate synthase II small subunit: ilvM.
7) (S)-2-Aceto-2-hydroxybutanoate <=> (R)-3-Hydroxy-3-methyl-2-oxopentanoate (R05069, EC 1.1.1.86). Catalysed by ketol-acid reductoisomerase: ilvC.
8) (R)-3-Hydroxy-3-methyl-2-oxopentanoate => (R)-2,3-Dihydroxy-3-methylpentanoate. (R)-2,3-Dihydroxy-3-methylpentanoate + NADP+ <=> (R)-3-Hydroxy-3-methyl-2-oxopentanoate + NADPH + H+ (R05068, EC 1.1.1.86). Catalysed by ketol-acid reductoisomerase: ilvC.
9) (R)-2,3-Dihydroxy-3-methylpentanoate <=> (S)-3-Methyl-2-oxopentanoic acid. (R)-2,3-Dihydroxy-3-methylpentanoate <=> (S)-3-Methyl-2-oxopentanoic acid + H2O (R05070, EC 4.2.1.9). Catalysed by dihydroxy-acid dehydratase: ilvD.
10) (S)-3-Methyl-2-oxopentanoic acid <=> L-Isoleucine. L-Isoleucine + 2-Oxoglutarate <=> (S)-3-Methyl-2-oxopentanoic acid + L-Glutamate (R02199, EC 2.6.1.42). Catalysed by branched-chain amino acid aminotransferase: ilvE.

Heme biosynthesis, plants and bacteria, glutamate => heme (module M00121, complete in this genome)
1) L-Glutamate <=> L-Glutamyl-tRNA(Glu). tRNA(Glu) + L-Glutamate + ATP <=> L-Glutamyl-tRNA(Glu) + Diphosphate + AMP (R05578, EC 6.1.1.17). Catalysed by glutamyl-tRNA synthetase: gltX (G163CM_02320).
2) L-Glutamyl-tRNA(Glu) <=> (S)-4-Amino-5-oxopentanoate. L-Glutamyl-tRNA(Glu) + NADPH + H+ <=> (S)-4-Amino-5-oxopentanoate + tRNA(Glu) + NADP+ (R04109, EC 1.2.1.70). Catalysed by glutamyl-tRNA reductase: hemA (G163CM_09080).
3) (S)-4-Amino-5-oxopentanoate <=> 5-Aminolevulinate. 5-Aminolevulinate <=> (S)-4-Amino-5-oxopentanoate (R02272, EC 5.4.3.8). Catalysed by glutamate-1-semialdehyde 2,1-aminomutase: hemL (G163CM_27440).
4) 5-Aminolevulinate <=> Porphobilinogen. 2 5-Aminolevulinate <=> Porphobilinogen + 2 H2O (R00036, EC 4.2.1.24). Catalysed by porphobilinogen synthase: hemB (G163CM_24980).
5) Porphobilinogen <=> Hydroxymethylbilane. 4 Porphobilinogen + H2O <=> Hydroxymethylbilane + 4 Ammonia (R00084, EC 2.5.1.61). Catalysed by hydroxymethylbilane synthase: hemC (G163CM_34050).
6) Hydroxymethylbilane <=> Uroporphyrinogen III. Hydroxymethylbilane <=> Uroporphyrinogen III + H2O (R03165, EC 4.2.1.75). Catalysed by uroporphyrinogen-III synthase: hemD (G163CM_34060).
7) Uroporphyrinogen III <=> Coproporphyrinogen III. Uroporphyrinogen III <=> Coproporphyrinogen III + 4 CO2 (R03197, EC 4.1.1.37). Catalysed by uroporphyrinogen decarboxylase: hemE (G163CM_33180).
8) Coproporphyrinogen III <=> Protoporphyrinogen IX. Coproporphyrinogen III + Oxygen <=> Protoporphyrinogen IX + 2 CO2 + 2 H2O (R03220, EC 1.3.3.3). Catalysed by coproporphyrinogen III oxidase: hemF (G163CM_01960). Alternatively: Coproporphyrinogen III + 2 S-Adenosyl-L-methionine <=> Protoporphyrinogen IX + 2 CO2 + 2 L-Methionine + 2 5'-Deoxyadenosine (R06895, EC 1.3.98.3). Catalysed by oxygen-independent coproporphyrinogen III oxidase: hemN (G163CM_36080).
9) Protoporphyrinogen IX <=> Protoporphyrin. Protoporphyrinogen IX + 3 Quinone <=> Protoporphyrin + 3 Hydroquinone (R09489, EC 1.3.5.3). Catalysed by menaquinone-dependent protoporphyrinogen oxidase: hemG (G163CM_33590).
10) Protoporphyrin <=> Heme. Protoporphyrin + Fe2+ <=> Heme + 2 H+ (R00310, EC 4.98.1.1). Catalysed by protoporphyrin/coproporphyrin ferrochelatase: hemH (G163CM_23550).

Histidine biosynthesis, PRPP => histidine (module M00026, complete in this genome)
1) 5-Phospho-alpha-D-ribose 1-diphosphate <=> 1-(5-Phospho-D-ribosyl)-ATP. 1-(5-Phospho-D-ribosyl)-ATP + Diphosphate <=> ATP + 5-Phospho-alpha-D-ribose 1-diphosphate (R01071, EC 2.4.2.17). Catalysed by ATP phosphoribosyltransferase: hisG (G163CM_05950).
2) 1-(5-Phospho-D-ribosyl)-ATP <=> Phosphoribosyl-AMP. 1-(5-Phospho-D-ribosyl)-ATP + H2O <=> Phosphoribosyl-AMP + Diphosphate (R04035, EC 3.6.1.31). Catalysed by phosphoribosyl-AMP cyclohydrolase / phosphoribosyl-ATP pyrophosphohydrolase: hisI (G163CM_05880).
3) Phosphoribosyl-AMP <=> 5-(5-Phospho-D-ribosylaminoformimino)-1-(5-phosphoribosyl)-imidazole-4-carboxamide. Phosphoribosyl-AMP + H2O <=> 5-(5-Phospho-D-ribosylaminoformimino)-1-(5-phosphoribosyl)-imidazole-4-carboxamide (R04037, EC 3.5.4.19). Catalysed by phosphoribosyl-AMP cyclohydrolase / phosphoribosyl-ATP pyrophosphohydrolase: hisI.
4) 5-(5-Phospho-D-ribosylaminoformimino)-1-(5-phosphoribosyl)-imidazole-4-carboxamide <=> N-(5'-Phospho-D-1'-ribulosylformimino)-5-amino-1-(5''-phospho-D-ribosyl)-4-imidazolecarboxamide (R04640, EC 5.3.1.16). Catalysed by phosphoribosylformimino-5-aminoimidazole carboxamide ribotide isomerase: hisA (G163CM_05900).
5) N-(5'-Phospho-D-1'-ribulosylformimino)-5-amino-1-(5''-phospho-D-ribosyl)-4-imidazolecarboxamide <=> D-erythro-1-(Imidazol-4-yl)glycerol 3-phosphate. N-(5'-Phospho-D-1'-ribulosylformimino)-5-amino-1-(5''-phospho-D-ribosyl)-4-imidazolecarboxamide + L-Glutamine <=> D-erythro-1-(Imidazol-4-yl)glycerol 3-phosphate + 1-(5'-Phosphoribosyl)-5-amino-4-imidazolecarboxamide + L-Glutamate (R04558, EC 4.3.2.10). Catalysed by imidazole glycerol-phosphate synthase subunit HisF: hisF (G163CM_05890); imidazole glycerol-phosphate synthase subunit HisH: hisH (G163CM_05910).
6) D-erythro-1-(Imidazol-4-yl)glycerol 3-phosphate <=> 3-(Imidazol-4-yl)-2-oxopropyl phosphate. D-erythro-1-(Imidazol-4-yl)glycerol 3-phosphate <=> 3-(Imidazol-4-yl)-2-oxopropyl phosphate + H2O (R03457, EC 4.2.1.19). Catalysed by imidazoleglycerol-phosphate dehydratase / histidinol-phosphatase: hisB (G163CM_05920).
7) 3-(Imidazol-4-yl)-2-oxopropyl phosphate <=> L-Histidinol phosphate. L-Histidinol phosphate + 2-Oxoglutarate <=> 3-(Imidazol-4-yl)-2-oxopropyl phosphate + L-Glutamate (R03243, EC 2.6.1.9). Catalysed by histidinol-phosphate aminotransferase: hisC (G163CM_05930).
8) L-Histidinol phosphate <=> L-Histidinol. L-Histidinol phosphate + H2O <=> L-Histidinol + Orthophosphate (R03013, EC 3.1.3.15). Catalysed by imidazoleglycerol-phosphate dehydratase / histidinol-phosphatase: hisB.
9) L-Histidinol <=> L-Histidinal. L-Histidinol + NAD+ <=> L-Histidinal + NADH + H+ (R03012, EC 1.1.1.23). Catalysed by histidinol dehydrogenase: hisD (G163CM_05940).
10) L-Histidinal <=> L-Histidine. L-Histidinal + H2O + NAD+ <=> L-Histidine + NADH + H+ (R01163, EC 1.1.1.23). Catalysed by histidinol dehydrogenase: hisD.

KDO2-lipid A biosynthesis, Raetz pathway, LpxL-LpxM type (module M00060, complete in this genome)
1) UDP-N-acetyl-alpha-D-glucosamine <=> UDP-3-O-(3-hydroxytetradecanoyl)-N-acetylglucosamine. (3R)-3-Hydroxytetradecanoyl-[acyl-carrier protein] + UDP-N-acetyl-alpha-D-glucosamine <=> Acyl-carrier protein + UDP-3-O-(3-hydroxytetradecanoyl)-N-acetylglucosamine (R04567, EC 2.3.1.129). Catalysed by UDP-N-acetylglucosamine acyltransferase: lpxA (G163CM_27180).
2) UDP-3-O-(3-hydroxytetradecanoyl)-N-acetylglucosamine <=> UDP-3-O-(3-hydroxytetradecanoyl)-D-glucosamine. UDP-3-O-(3-hydroxytetradecanoyl)-N-acetylglucosamine + H2O <=> UDP-3-O-(3-hydroxytetradecanoyl)-D-glucosamine + Acetate (R04587, EC 3.5.1.108). Catalysed by UDP-3-O-[3-hydroxymyristoyl] N-acetylglucosamine deacetylase: lpxC (G163CM_28040).
3) UDP-3-O-(3-hydroxytetradecanoyl)-D-glucosamine <=> UDP-2,3-bis(3-hydroxytetradecanoyl)glucosamine. UDP-3-O-(3-hydroxytetradecanoyl)-D-glucosamine + (3R)-3-Hydroxytetradecanoyl-[acyl-carrier protein] <=> UDP-2,3-bis(3-hydroxytetradecanoyl)glucosamine + Acyl-carrier protein (R04550, EC 2.3.1.191). Catalysed by UDP-3-O-[3-hydroxymyristoyl] glucosamine N-acyltransferase: lpxD (G163CM_27200).
4) UDP-2,3-bis(3-hydroxytetradecanoyl)glucosamine <=> Lipid X. UDP-2,3-bis(3-hydroxytetradecanoyl)glucosamine + H2O <=> UMP + Lipid X (R04549, EC 3.6.1.54). Catalysed by UDP-2,3-diacylglucosamine hydrolase: lpxH (G163CM_23210).
5) UDP-2,3-bis(3-hydroxytetradecanoyl)glucosamine + Lipid X <=> Lipid A disaccharide. UDP-2,3-bis(3-hydroxytetradecanoyl)glucosamine + Lipid X <=> UDP + Lipid A disaccharide (R04606, EC 2.4.1.182). Catalysed by lipid-A-disaccharide synthase: lpxB (G163CM_27170).
6) Lipid A disaccharide <=> 2,3,2'3'-Tetrakis(3-hydroxytetradecanoyl)-D-glucosaminyl-1,6-beta-D-glucosamine 1,4'-bisphosphate. ATP + Lipid A disaccharide <=> ADP + 2,3,2'3'-Tetrakis(3-hydroxytetradecanoyl)-D-glucosaminyl-1,6-beta-D-glucosamine 1,4'-bisphosphate (R04657, EC 2.7.1.130). Catalysed by tetraacyldisaccharide 4'-kinase: lpxK (G163CM_18780).
7) 2,3,2'3'-Tetrakis(3-hydroxytetradecanoyl)-D-glucosaminyl-1,6-beta-D-glucosamine 1,4'-bisphosphate <=> 3-Deoxy-D-manno-octulosonyl-lipid IV(A). 2,3,2'3'-Tetrakis(3-hydroxytetradecanoyl)-D-glucosaminyl-1,6-beta-D-glucosamine 1,4'-bisphosphate + CMP-3-deoxy-D-manno-octulosonate <=> 3-Deoxy-D-manno-octulosonyl-lipid IV(A) + CMP (R04658, EC 2.4.99.12). Catalysed by 3-deoxy-D-manno-octulosonic-acid transferase: waaA (G163CM_37010).
8) 3-Deoxy-D-manno-octulosonyl-lipid IV(A) <=> KDO2-lipid IVA. 3-Deoxy-D-manno-octulosonyl-lipid IV(A) + CMP-3-deoxy-D-manno-octulosonate <=> KDO2-lipid IVA + CMP (R05074, EC 2.4.99.13). Catalysed by 3-deoxy-D-manno-octulosonic-acid transferase: waaA.
9) KDO2-lipid IVA <=> Lauroyl-KDO2-lipid IV(A). Dodecanoyl-[acyl-carrier protein] + KDO2-lipid IVA <=> Lauroyl-KDO2-lipid IV(A) + Acyl-carrier protein (R05146, EC 2.3.1.241). Catalysed by Kdo2-lipid IVA lauroyltransferase/acyltransferase: lpxL (G163CM_16650).
10) Lauroyl-KDO2-lipid IV(A) <=> KDO2-lipid A. Tetradecanoyl-[acp] + Lauroyl-KDO2-lipid IV(A) <=> KDO2-lipid A + Acyl-carrier protein (R05075, EC 2.3.1.243). Catalysed by lauroyl-Kdo2-lipid IVA myristoyltransferase: lpxM (G163CM_08140).

Glycolysis (Embden-Meyerhof pathway), glucose => pyruvate (module M00001, complete in this genome)
1) alpha-D-Glucose <=> alpha-D-Glucose 6-phosphate. ATP + alpha-D-Glucose <=> ADP + alpha-D-Glucose 6-phosphate (R01786, EC 2.7.1.2). Catalysed by glucokinase: glk (G163CM_02470).
2) alpha-D-Glucose 6-phosphate <=> D-Fructose 6-phosphate. Reaction R13199 (pgi), as in step 9 of module M00004.
3) D-Fructose 6-phosphate <=> D-Fructose 1,6-bisphosphate. ATP + D-Fructose 6-phosphate <=> ADP + D-Fructose 1,6-bisphosphate (R00756, EC 2.7.1.11). Catalysed by 6-phosphofructokinase 1: pfkA (G163CM_36570); 6-phosphofructokinase 2: pfkB (G163CM_09610).
4) D-Fructose 1,6-bisphosphate <=> Glycerone phosphate + D-Glyceraldehyde 3-phosphate (R01068, EC 4.1.2.13). Catalysed by fructose-bisphosphate aldolase, class II: fbaA (G163CM_44080); fructose-bisphosphate aldolase, class I: fbaB (G163CM_05330).
5) Glycerone phosphate <=> D-Glyceraldehyde 3-phosphate. D-Glyceraldehyde 3-phosphate <=> Glycerone phosphate (R01015, EC 5.3.1.1). Catalysed by triosephosphate isomerase (TIM): tpiA (G163CM_36730).
6) D-Glyceraldehyde 3-phosphate <=> 3-Phospho-D-glyceroyl phosphate. D-Glyceraldehyde 3-phosphate + Orthophosphate + NAD+ <=> 3-Phospho-D-glyceroyl phosphate + NADH + H+ (R01061, EC 1.2.1.12). Catalysed by glyceraldehyde 3-phosphate dehydrogenase (phosphorylating): gap (G163CM_13610), gapA (G163CM_15600).
7) 3-Phospho-D-glyceroyl phosphate <=> 3-Phospho-D-glycerate. ATP + 3-Phospho-D-glycerate <=> ADP + 3-Phospho-D-glyceroyl phosphate (R01512, EC 2.7.2.3). Catalysed by phosphoglycerate kinase: pgk (G163CM_44070).
8) 3-Phospho-D-glycerate <=> 2-Phospho-D-glycerate. 2-Phospho-D-glycerate <=> 3-Phospho-D-glycerate (R01518, EC 5.4.2.11, 5.4.2.12). Catalysed by 2,3-bisphosphoglycerate-dependent phosphoglycerate mutase: gpmA_2 (G163CM_20890); 2,3-bisphosphoglycerate-independent phosphoglycerate mutase: gpmI (G163CM_37200); 2,3-bisphosphoglycerate-dependent phosphoglycerate mutase: pspB_2 (G163CM_29140).
9) 2-Phospho-D-glycerate <=> Phosphoenolpyruvate. 2-Phospho-D-glycerate <=> Phosphoenolpyruvate + H2O (R00658, EC 4.2.1.11). Catalysed by enolase 1/2/3: eno (G163CM_45610).
10) Phosphoenolpyruvate <=> Pyruvate. ATP + Pyruvate <=> ADP + Phosphoenolpyruvate (R00200, EC 2.7.1.40). Catalysed by pyruvate kinase: pykA (G163CM_08150), pykF (G163CM_09930).

Lysine biosynthesis, succinyl-DAP pathway, aspartate => lysine (module M00016, complete in this genome)
1) L-Aspartate <=> 4-Phospho-L-aspartate. ATP + L-Aspartate <=> ADP + 4-Phospho-L-aspartate (R00480, EC 2.7.2.4). Catalysed by aspartate kinase: lysC_1 (G163CM_12280), lysC_2 (G163CM_32830); bifunctional aspartokinase / homoserine dehydrogenase 1: thrA (G163CM_29060); bifunctional aspartokinase / homoserine dehydrogenase 2: metL (G163CM_34810).
2) 4-Phospho-L-aspartate <=> L-Aspartate 4-semialdehyde. L-Aspartate 4-semialdehyde + Orthophosphate + NADP+ <=> 4-Phospho-L-aspartate + NADPH + H+ (R02291, EC 1.2.1.11). Catalysed by aspartate-semialdehyde dehydrogenase: asd (G163CM_38890).
3) L-Aspartate 4-semialdehyde <=> (2S,4S)-4-Hydroxy-2,3,4,5-tetrahydrodipicolinate. L-Aspartate 4-semialdehyde + Pyruvate <=> (2S,4S)-4-Hydroxy-2,3,4,5-tetrahydrodipicolinate + H2O (R10147, EC 4.3.3.7). Catalysed by 4-hydroxy-tetrahydrodipicolinate synthase: dapA_1 (G163CM_01790), dapA_2 (G163CM_12500).
4) (2S,4S)-4-Hydroxy-2,3,4,5-tetrahydrodipicolinate <=> 2,3,4,5-Tetrahydrodipicolinate. 2,3,4,5-Tetrahydrodipicolinate + NAD+ + H2O <=> (2S,4S)-4-Hydroxy-2,3,4,5-tetrahydrodipicolinate + NADH + H+ (R04198, EC 1.17.1.8). Catalysed by 4-hydroxy-tetrahydrodipicolinate reductase: dapB (G163CM_28730). Alternatively: 2,3,4,5-Tetrahydrodipicolinate + NADP+ + H2O <=> (2S,4S)-4-Hydroxy-2,3,4,5-tetrahydrodipicolinate + NADPH + H+ (R04199, EC 1.17.1.8). Catalysed by 4-hydroxy-tetrahydrodipicolinate reductase: dapB.
5) 2,3,4,5-Tetrahydrodipicolinate <=> N-Succinyl-2-L-amino-6-oxoheptanedioate. Succinyl-CoA + 2,3,4,5-Tetrahydrodipicolinate + H2O <=> CoA + N-Succinyl-2-L-amino-6-oxoheptanedioate (R04365, EC 2.3.1.117). Catalysed by 2,3,4,5-tetrahydropyridine-2,6-dicarboxylate N-succinyltransferase: dapD (G163CM_27330).
6) N-Succinyl-2-L-amino-6-oxoheptanedioate <=> N-Succinyl-LL-2,6-diaminoheptanedioate. N-Succinyl-LL-2,6-diaminoheptanedioate + 2-Oxoglutarate <=> N-Succinyl-2-L-amino-6-oxoheptanedioate + L-Glutamate (R04475, EC 2.6.1.17). Catalysed by acetylornithine/N-succinyldiaminopimelate aminotransferase: argD (G163CM_39490).
7) N-Succinyl-LL-2,6-diaminoheptanedioate <=> LL-2,6-Diaminoheptanedioate. N-Succinyl-LL-2,6-diaminoheptanedioate + H2O <=> Succinate + LL-2,6-Diaminoheptanedioate (R02734, EC 3.5.1.18). Catalysed by succinyl-diaminopimelate desuccinylase: dapE (G163CM_01860).
8) LL-2,6-Diaminoheptanedioate <=> meso-2,6-Diaminoheptanedioate (R02735, EC 5.1.1.7). Catalysed by diaminopimelate epimerase: dapF (G163CM_33960).
9) meso-2,6-Diaminoheptanedioate <=> L-Lysine. meso-2,6-Diaminoheptanedioate <=> L-Lysine + CO2 (R00451, EC 4.1.1.20). Catalysed by diaminopimelate decarboxylase: lysA (G163CM_45050).

Methionine biosynthesis, aspartate => homoserine => methionine (module M00017, complete in this genome)
1) L-Aspartate <=> 4-Phospho-L-aspartate. Reaction R00480 (lysC_1, lysC_2, thrA, metL), as in step 1 of module M00016.
2) 4-Phospho-L-aspartate <=> L-Aspartate 4-semialdehyde. Reaction R02291 (asd), as in step 2 of module M00016.
3) L-Aspartate 4-semialdehyde <=> L-Homoserine. L-Homoserine + NAD+ <=> L-Aspartate 4-semialdehyde + NADH + H+ (R01773, EC 1.1.1.3). Catalysed by bifunctional aspartokinase / homoserine dehydrogenase 1: thrA; bifunctional aspartokinase / homoserine dehydrogenase 2: metL. Alternatively: L-Homoserine + NADP+ <=> L-Aspartate 4-semialdehyde + NADPH + H+ (R01775, EC 1.1.1.3). Catalysed by bifunctional aspartokinase / homoserine dehydrogenase 1: thrA; bifunctional aspartokinase / homoserine dehydrogenase 2: metL.
4) L-Homoserine <=> O-Succinyl-L-homoserine. Succinyl-CoA + L-Homoserine <=> CoA + O-Succinyl-L-homoserine (R01777, EC 2.3.1.46). Catalysed by homoserine O-succinyltransferase/O-acetyltransferase: metAS (G163CM_33060).
5) O-Succinyl-L-homoserine <=> L-Cystathionine. O-Succinyl-L-homoserine + L-Cysteine <=> L-Cystathionine + Succinate (R03260, EC 2.5.1.48). Catalysed by cystathionine gamma-synthase: metB (G163CM_34820).
6) From the product of step 3: L-Homoserine <=> O-Phospho-L-homoserine. ATP + L-Homoserine <=> ADP + O-Phospho-L-homoserine (R01771, EC 2.7.1.39). Catalysed by homoserine kinase: thrB (G163CM_29050).
7) O-Phospho-L-homoserine <=> L-Cystathionine. Reaction R13363. No gene is listed for this step.
8) L-Cystathionine <=> L-Homocysteine. L-Cystathionine + H2O <=> L-Homocysteine + Ammonia + Pyruvate (R01286, EC 4.4.1.13). Catalysed by cysteine-S-conjugate beta-lyase: metC (G163CM_43060); cysteine-S-conjugate beta-lyase: malY (G163CM_10840).
9) L-Homocysteine <=> L-Methionine. 5-Methyltetrahydrofolate + L-Homocysteine <=> Tetrahydrofolate + L-Methionine (R00946, EC 2.1.1.13). Catalysed by 5-methyltetrahydrofolate--homocysteine methyltransferase: metH (G163CM_33010). Alternatively: 5-Methyltetrahydropteroyltri-L-glutamate + L-Homocysteine <=> Tetrahydropteroyltri-L-glutamate + L-Methionine (R04405, EC 2.1.1.14). Catalysed by 5-methyltetrahydropteroyltriglutamate--homocysteine methyltransferase: xecA1 (G163CM_18170), metE (G163CM_33780).

Cobalamin biosynthesis, cobyrinate a,c-diamide => cobalamin (module M00122, complete in this genome)
1) Cob(II)yrinate a,c diamide <=> Adenosyl cobyrinate a,c diamide. 2 ATP + 2 Cob(II)yrinate a,c diamide + [Reduced NADPH---hemoprotein reductase] <=> 2 Triphosphate + 2 Adenosyl cobyrinate a,c diamide + [Oxidized NADPH---hemoprotein reductase] (R12184, EC 2.5.1.17). Catalysed by cob(I)alamin adenosyltransferase: btuR (G163CM_14750).
2) Adenosyl cobyrinate a,c diamide <=> Adenosyl cobyrinate hexaamide. Adenosyl cobyrinate a,c diamide + 4 L-Glutamine + 4 ATP + 4 H2O <=> Adenosyl cobyrinate hexaamide + 4 L-Glutamate + 4 Orthophosphate + 4 ADP (R05225, EC 6.3.5.10). Catalysed by adenosylcobyric acid synthase: cobQ (G163CM_06290).
3) Adenosyl cobyrinate hexaamide <=> Adenosyl cobinamide. ATP + Adenosyl cobyrinate hexaamide + (R)-1-Aminopropan-2-ol <=> ADP + Orthophosphate + Adenosyl cobinamide (R07302, EC 6.3.1.10). Catalysed by adenosylcobinamide-phosphate synthase: cobD_1 (G163CM_06140).
4) Adenosyl cobinamide <=> Adenosyl cobinamide phosphate. Adenosyl cobinamide + ATP <=> Adenosyl cobinamide phosphate + ADP (R05221, EC 2.7.1.156). Catalysed by adenosylcobinamide kinase / adenosylcobinamide-phosphate guanylyltransferase: cobU (G163CM_06300). Alternatively: Adenosyl cobinamide + GTP <=> Adenosyl cobinamide phosphate + GDP (R06558, EC 2.7.1.156). Catalysed by adenosylcobinamide kinase / adenosylcobinamide-phosphate guanylyltransferase: cobU.
  Alternative to steps 3-4: Adenosyl cobyrinate hexaamide <=> Adenosyl cobinamide phosphate. Adenosyl cobyrinate hexaamide + D-1-Aminopropan-2-ol O-phosphate + ATP <=> Adenosyl cobinamide phosphate + ADP + Orthophosphate (R06529, EC 6.3.1.10). Catalysed by adenosylcobinamide-phosphate synthase: cobD_1.
5) Adenosyl cobinamide phosphate <=> Adenosine-GDP-cobinamide. Adenosyl cobinamide phosphate + GTP <=> Adenosine-GDP-cobinamide + Diphosphate (R05222, EC 2.7.7.62). Catalysed by adenosylcobinamide kinase / adenosylcobinamide-phosphate guanylyltransferase: cobU.
6) New starting compound: Dimethylbenzimidazole <=> N1-(5-Phospho-alpha-D-ribosyl)-5,6-dimethylbenzimidazole. Nicotinate D-ribonucleotide + Dimethylbenzimidazole <=> Nicotinate + N1-(5-Phospho-alpha-D-ribosyl)-5,6-dimethylbenzimidazole + H+ (R04148, EC 2.4.2.21). Catalysed by nicotinate-nucleotide--dimethylbenzimidazole phosphoribosyltransferase: cobT (G163CM_06320).
7) N1-(5-Phospho-alpha-D-ribosyl)-5,6-dimethylbenzimidazole <=> alpha-Ribazole. N1-(5-Phospho-alpha-D-ribosyl)-5,6-dimethylbenzimidazole + H2O <=> alpha-Ribazole + Orthophosphate (R04594, EC 3.1.3.73). Catalysed by alpha-ribazole phosphatase: cobC (G163CM_22020).
8) Adenosine-GDP-cobinamide + alpha-Ribazole <=> Cobamide coenzyme. Cobamide coenzyme + GMP <=> Adenosine-GDP-cobinamide + alpha-Ribazole (R05223, EC 2.7.8.26). Catalysed by adenosylcobinamide-GDP ribazoletransferase: cobS (G163CM_06310).
